A KEGG organism pathway
Organism: Caminibacter mediatlanticus (Prokaryotes > Bacteria > Campylobacterota > Caminibacter)
Genes are placed on KEGG's reference pathway by orthology. The organism may not use every step.

Reaction sequence 1
(1) Acetyl-[acyl-carrier protein] + Malonyl-[acyl-carrier protein] => Acetoacetyl-[acp]. Acetyl-[acyl-carrier protein] + Malonyl-[acyl-carrier protein] <=> Acetoacetyl-[acp] + CO2 + Acyl-carrier protein (R04355, EC 2.3.1.179). Catalysed by 3-oxoacyl-[acyl-carrier-protein] synthase II: FE773_07830.
(2) Acetoacetyl-[acp] => (3R)-3-Hydroxybutanoyl-[acyl-carrier protein]. (3R)-3-Hydroxybutanoyl-[acyl-carrier protein] + NADP+ <=> Acetoacetyl-[acp] + NADPH + H+ (R04533, EC 1.1.1.100). Catalysed by 3-oxoacyl-[acyl-carrier protein] reductase: fabG (FE773_07840).
(3) (3R)-3-Hydroxybutanoyl-[acyl-carrier protein] => But-2-enoyl-[acyl-carrier protein]. (3R)-3-Hydroxybutanoyl-[acyl-carrier protein] <=> But-2-enoyl-[acyl-carrier protein] + H2O (R04428, EC 4.2.1.59). Catalysed by 3-hydroxyacyl-[acyl-carrier-protein] dehydratase: fabZ (FE773_01085).
(4) But-2-enoyl-[acyl-carrier protein] => Butyryl-[acp]. Butyryl-[acp] + NAD+ <=> But-2-enoyl-[acyl-carrier protein] + NADH + H+ (R04429, EC 1.3.1.9). Catalysed by enoyl-[acyl-carrier protein] reductase I: fabI (FE773_03240). Alternatively: Butyryl-[acp] + NADP+ <=> But-2-enoyl-[acyl-carrier protein] + NADPH + H+ (R04430, EC 1.3.1.10). Catalysed by enoyl-[acyl-carrier protein] reductase I: fabI.
(5) Butyryl-[acp] + Malonyl-[acyl-carrier protein] => 3-Oxohexanoyl-[acp]. Butyryl-[acp] + Malonyl-[acyl-carrier protein] <=> 3-Oxohexanoyl-[acp] + CO2 + Acyl-carrier protein (R04952, EC 2.3.1.179). Catalysed by 3-oxoacyl-[acyl-carrier-protein] synthase II: FE773_07830.
(6) 3-Oxohexanoyl-[acp] => (3R)-3-Hydroxyhexanoyl-[acyl-carrier protein]. (3R)-3-Hydroxyhexanoyl-[acyl-carrier protein] + NADP+ <=> 3-Oxohexanoyl-[acp] + NADPH + H+ (R04953, EC 1.1.1.100). Catalysed by 3-oxoacyl-[acyl-carrier protein] reductase: fabG.
(7) (3R)-3-Hydroxyhexanoyl-[acyl-carrier protein] => trans-Hex-2-enoyl-[acp]. (3R)-3-Hydroxyhexanoyl-[acyl-carrier protein] <=> trans-Hex-2-enoyl-[acp] + H2O (R04954, EC 4.2.1.59). Catalysed by 3-hydroxyacyl-[acyl-carrier-protein] dehydratase: fabZ.
(8) trans-Hex-2-enoyl-[acp] => Hexanoyl-[acp]. Hexanoyl-[acp] + NAD+ <=> trans-Hex-2-enoyl-[acp] + NADH + H+ (R04955, EC 1.3.1.9). Catalysed by enoyl-[acyl-carrier protein] reductase I: fabI. Alternatively: Hexanoyl-[acp] + NADP+ <=> trans-Hex-2-enoyl-[acp] + NADPH + H+ (R04956, EC 1.3.1.10). Catalysed by enoyl-[acyl-carrier protein] reductase I: fabI.
(9) Hexanoyl-[acp] + Malonyl-[acyl-carrier protein] => 3-Oxooctanoyl-[acp]. Hexanoyl-[acp] + Malonyl-[acyl-carrier protein] <=> 3-Oxooctanoyl-[acp] + CO2 + Acyl-carrier protein (R04957, EC 2.3.1.179). Catalysed by 3-oxoacyl-[acyl-carrier-protein] synthase II: FE773_07830.
(10) 3-Oxooctanoyl-[acp] => (3R)-3-Hydroxyoctanoyl-[acyl-carrier protein]. (3R)-3-Hydroxyoctanoyl-[acyl-carrier protein] + NADP+ <=> 3-Oxooctanoyl-[acp] + NADPH + H+ (R04536, EC 1.1.1.100). Catalysed by 3-oxoacyl-[acyl-carrier protein] reductase: fabG.
(11) (3R)-3-Hydroxyoctanoyl-[acyl-carrier protein] => trans-Oct-2-enoyl-[acp]. (3R)-3-Hydroxyoctanoyl-[acyl-carrier protein] <=> trans-Oct-2-enoyl-[acp] + H2O (R04537, EC 4.2.1.59). Catalysed by 3-hydroxyacyl-[acyl-carrier-protein] dehydratase: fabZ.
(12) trans-Oct-2-enoyl-[acp] => Octanoyl-[acp]. Octanoyl-[acp] + NAD+ <=> trans-Oct-2-enoyl-[acp] + NADH + H+ (R04958, EC 1.3.1.9). Catalysed by enoyl-[acyl-carrier protein] reductase I: fabI. Alternatively: Octanoyl-[acp] + NADP+ <=> trans-Oct-2-enoyl-[acp] + NADPH + H+ (R04959, EC 1.3.1.10). Catalysed by enoyl-[acyl-carrier protein] reductase I: fabI.
(13) Octanoyl-[acp] + Malonyl-[acyl-carrier protein] => 3-Oxodecanoyl-[acp]. Octanoyl-[acp] + Malonyl-[acyl-carrier protein] <=> 3-Oxodecanoyl-[acp] + CO2 + Acyl-carrier protein (R04960, EC 2.3.1.179). Catalysed by 3-oxoacyl-[acyl-carrier-protein] synthase II: FE773_07830.
(14) 3-Oxodecanoyl-[acp] => (3R)-3-Hydroxydecanoyl-[acyl-carrier protein]. (3R)-3-Hydroxydecanoyl-[acyl-carrier protein] + NADP+ <=> 3-Oxodecanoyl-[acp] + NADPH (R04534, EC 1.1.1.100). Catalysed by 3-oxoacyl-[acyl-carrier protein] reductase: fabG.
(15) (3R)-3-Hydroxydecanoyl-[acyl-carrier protein] => trans-Dec-2-enoyl-[acp]. (3R)-3-Hydroxydecanoyl-[acyl-carrier protein] <=> trans-Dec-2-enoyl-[acp] + H2O (R04535, EC 4.2.1.59). Catalysed by 3-hydroxyacyl-[acyl-carrier-protein] dehydratase: fabZ.
(16) trans-Dec-2-enoyl-[acp] => Decanoyl-[acp]. Decanoyl-[acp] + NAD+ <=> trans-Dec-2-enoyl-[acp] + NADH + H+ (R04961, EC 1.3.1.9). Catalysed by enoyl-[acyl-carrier protein] reductase I: fabI. Alternatively: Decanoyl-[acp] + NADP+ <=> trans-Dec-2-enoyl-[acp] + NADPH + H+ (R04962, EC 1.3.1.10). Catalysed by enoyl-[acyl-carrier protein] reductase I: fabI.
(17) Decanoyl-[acp] + Malonyl-[acyl-carrier protein] => 3-Oxododecanoyl-[acp]. Decanoyl-[acp] + Malonyl-[acyl-carrier protein] <=> 3-Oxododecanoyl-[acp] + CO2 + Acyl-carrier protein (R04963, EC 2.3.1.179). Catalysed by 3-oxoacyl-[acyl-carrier-protein] synthase II: FE773_07830.
(18) 3-Oxododecanoyl-[acp] => (3R)-3-Hydroxydodecanoyl-[acyl-carrier protein]. (3R)-3-Hydroxydodecanoyl-[acyl-carrier protein] + NADP+ <=> 3-Oxododecanoyl-[acp] + NADPH + H+ (R04964, EC 1.1.1.100). Catalysed by 3-oxoacyl-[acyl-carrier protein] reductase: fabG.
(19) (3R)-3-Hydroxydodecanoyl-[acyl-carrier protein] => trans-Dodec-2-enoyl-[acp]. (3R)-3-Hydroxydodecanoyl-[acyl-carrier protein] <=> trans-Dodec-2-enoyl-[acp] + H2O (R04965, EC 4.2.1.59). Catalysed by 3-hydroxyacyl-[acyl-carrier-protein] dehydratase: fabZ.
(20) trans-Dodec-2-enoyl-[acp] => Dodecanoyl-[acyl-carrier protein]. Dodecanoyl-[acyl-carrier protein] + NAD+ <=> trans-Dodec-2-enoyl-[acp] + NADH + H+ (R04724, EC 1.3.1.9). Catalysed by enoyl-[acyl-carrier protein] reductase I: fabI. Alternatively: Dodecanoyl-[acyl-carrier protein] + NADP+ <=> trans-Dodec-2-enoyl-[acp] + NADPH + H+ (R04725, EC 1.3.1.10). Catalysed by enoyl-[acyl-carrier protein] reductase I: fabI.
(21) Dodecanoyl-[acyl-carrier protein] + Malonyl-[acyl-carrier protein] => 3-Oxotetradecanoyl-[acp]. Dodecanoyl-[acyl-carrier protein] + Malonyl-[acyl-carrier protein] <=> 3-Oxotetradecanoyl-[acp] + CO2 + Acyl-carrier protein (R04726, EC 2.3.1.179). Catalysed by 3-oxoacyl-[acyl-carrier-protein] synthase II: FE773_07830.
(22) 3-Oxotetradecanoyl-[acp] => (3R)-3-Hydroxytetradecanoyl-[acyl-carrier protein]. (3R)-3-Hydroxytetradecanoyl-[acyl-carrier protein] + NADP+ <=> 3-Oxotetradecanoyl-[acp] + NADPH + H+ (R04566, EC 1.1.1.100). Catalysed by 3-oxoacyl-[acyl-carrier protein] reductase: fabG.
(23) (3R)-3-Hydroxytetradecanoyl-[acyl-carrier protein] => trans-Tetradec-2-enoyl-[acp]. (3R)-3-Hydroxytetradecanoyl-[acyl-carrier protein] <=> trans-Tetradec-2-enoyl-[acp] + H2O (R04568, EC 4.2.1.59). Catalysed by 3-hydroxyacyl-[acyl-carrier-protein] dehydratase: fabZ.
(24) trans-Tetradec-2-enoyl-[acp] => Tetradecanoyl-[acp]. Tetradecanoyl-[acp] + NAD+ <=> trans-Tetradec-2-enoyl-[acp] + NADH + H+ (R04966, EC 1.3.1.9). Catalysed by enoyl-[acyl-carrier protein] reductase I: fabI. Alternatively: Tetradecanoyl-[acp] + NADP+ <=> trans-Tetradec-2-enoyl-[acp] + NADPH + H+ (R04967, EC 1.3.1.10). Catalysed by enoyl-[acyl-carrier protein] reductase I: fabI.
(25) Tetradecanoyl-[acp] + Malonyl-[acyl-carrier protein] => 3-Oxohexadecanoyl-[acp]. Tetradecanoyl-[acp] + Malonyl-[acyl-carrier protein] <=> 3-Oxohexadecanoyl-[acp] + CO2 + Acyl-carrier protein (R04968, EC 2.3.1.179). Catalysed by 3-oxoacyl-[acyl-carrier-protein] synthase II: FE773_07830.
(26) 3-Oxohexadecanoyl-[acp] => (3R)-3-Hydroxypalmitoyl-[acyl-carrier protein]. (3R)-3-Hydroxypalmitoyl-[acyl-carrier protein] + NADP+ <=> 3-Oxohexadecanoyl-[acp] + NADPH + H+ (R04543, EC 1.1.1.100). Catalysed by 3-oxoacyl-[acyl-carrier protein] reductase: fabG.
(27) (3R)-3-Hydroxypalmitoyl-[acyl-carrier protein] => trans-Hexadec-2-enoyl-[acp]. (3R)-3-Hydroxypalmitoyl-[acyl-carrier protein] <=> trans-Hexadec-2-enoyl-[acp] + H2O (R04544, EC 4.2.1.59). Catalysed by 3-hydroxyacyl-[acyl-carrier-protein] dehydratase: fabZ.
(28) trans-Hexadec-2-enoyl-[acp] => Hexadecanoyl-[acp]. Hexadecanoyl-[acp] + NAD+ <=> trans-Hexadec-2-enoyl-[acp] + NADH + H+ (R04969, EC 1.3.1.9). Catalysed by enoyl-[acyl-carrier protein] reductase I: fabI. Alternatively: Hexadecanoyl-[acp] + NADP+ <=> trans-Hexadec-2-enoyl-[acp] + NADPH + H+ (R04970, EC 1.3.1.10). Catalysed by enoyl-[acyl-carrier protein] reductase I: fabI.

Reaction sequence 2 (genes listed for only part of it)
(1) Acetyl-CoA => Malonyl-CoA. ATP + Acetyl-CoA + HCO3- <=> ADP + Orthophosphate + Malonyl-CoA (R00742, EC 6.4.1.2). Catalysed by acetyl-CoA carboxylase, biotin carboxylase subunit: FE773_00990; acetyl-CoA carboxylase carboxyl transferase subunit alpha: accA (FE773_07825); acetyl-CoA carboxylase carboxyl transferase subunit beta: accD (FE773_01020); acetyl-CoA carboxylase biotin carboxyl carrier protein: accB (FE773_00995).
(2) Malonyl-CoA => Malonyl-[acyl-carrier protein]. Malonyl-CoA + Acyl-carrier protein <=> CoA + Malonyl-[acyl-carrier protein] (R01626, EC 2.3.1.39). Catalysed by [acyl-carrier-protein] S-malonyltransferase: fabD (FE773_04280).
(3) From the substrate of step 1: Acetyl-CoA => Acetyl-[acyl-carrier protein]. Reaction R01624. No gene is listed for this step.
(4) Acetyl-[acyl-carrier protein] + Malonyl-[acyl-carrier protein] => Acetoacetyl-[acp]. Reaction R04355 (FE773_07830), as in step 1 of reaction sequence 1.
- Alternative to steps 3-4: Acetyl-CoA + Malonyl-[acyl-carrier protein] => Acetoacetyl-[acp]. Acetyl-CoA + Malonyl-[acyl-carrier protein] <=> Acetoacetyl-[acp] + CoA + CO2 (R10707, EC 2.3.1.180). Catalysed by 3-oxoacyl-[acyl-carrier-protein] synthase III: FE773_08160.

Further reactions
- Hexadecanoic acid => Palmitoyl-CoA. ATP + Hexadecanoic acid + CoA <=> AMP + Palmitoyl-CoA + Diphosphate (R01280, EC 6.2.1.3). Catalysed by long-chain-fatty-acid---CoA ligase: FE773_08180.
- Hexadecanoyl-[acp] => 3-Oxostearoyl-[acp]. Hexadecanoyl-[acp] + Malonyl-[acyl-carrier protein] <=> 3-Oxostearoyl-[acp] + Acyl-carrier protein + CO2 (R07762, EC 2.3.1.179). Catalysed by 3-oxoacyl-[acyl-carrier-protein] synthase II: FE773_07830.
- 3-Oxostearoyl-[acp] => (3R)-3-Hydroxyoctadecanoyl-[acyl-carrier protein]. 3-Oxostearoyl-[acp] + NADPH + H+ <=> (3R)-3-Hydroxyoctadecanoyl-[acyl-carrier protein] + NADP+ (R07763, EC 1.1.1.100). Catalysed by 3-oxoacyl-[acyl-carrier protein] reductase: fabG.
- (3R)-3-Hydroxyoctadecanoyl-[acyl-carrier protein] => (2E)-Octadecenoyl-[acp]. (3R)-3-Hydroxyoctadecanoyl-[acyl-carrier protein] <=> (2E)-Octadecenoyl-[acp] + H2O (R07764, EC 2.3.1.-, 4.2.1.-). Catalysed by 3-hydroxyacyl-[acyl-carrier-protein] dehydratase: fabZ.
- (2E)-Octadecenoyl-[acp] => Octadecanoyl-[acyl-carrier protein]. (2E)-Octadecenoyl-[acp] + NADH + H+ <=> Octadecanoyl-[acyl-carrier protein] + NAD+ (R07765, EC 1.3.1.9). Catalysed by enoyl-[acyl-carrier protein] reductase I: fabI.

Name of this pathway: Fatty acid metabolism - Caminibacter mediatlanticus
KEGG pathway cmed01212
Class: Pathway map

Modules complete in this genome
- beta-Oxidation, acyl-CoA synthesis (M00086)
- Fatty acid biosynthesis, initiation (M00082)
- Fatty acid biosynthesis, elongation (M00083)
